Glycerolipid metabolism in an organism or community that the file does not name
Subsystem of Pseudomonas_SEED_model (gregmedlock/psy_recon), a genome-scale metabolic model of an organism or community that the file does not name. It holds 5 reactions.
The model file names no subsystems; reactions are grouped by the subsystem or pathway that their identifiers have in BiGG, VMH, KEGG or MetaCyc, so a group may be only a fragment of its pathway.

1. ATP:glycerol 3-phosphotransferase, EC 2.7.1.30
   ATP + Glycerol <=> ADP + H+ + Glycerol-3-phosphate  (cytosol_0)

2. Glycerol:NAD+ oxidoreductase, EC 1.1.1.-, 1.1.1.1, 1.1.1.21
   NAD + Glycerol <=> NADH + H+ + D-Glyceraldehyde  (cytosol_0)

3. D-Glyceraldehyde:NAD+ oxidoreductase, EC 1.2.1.3
   H2O + NAD + D-Glyceraldehyde => NADH + 2 H+ + Glycerate  (cytosol_0)

4. ATP:glycerone phosphotransferase, EC 2.7.1.29
   ATP + Glycerone <=> ADP + H+ + Glycerone-phosphate  (cytosol_0)

5. Digalactosyl-diacylglycerol galactohydrolase, EC 3.2.1.22
   H2O + DGDG <=> Galactose + MGDG  (cytosol_0)